unknown_taxon_SEED_model (freiburgermsu/CommScores): Nitrogen metabolism
Organism: an organism or community that the file does not name
7 reactions and 22 genes.
The model file names no subsystems; reactions are grouped by the subsystem or pathway that their identifiers have in BiGG, VMH, KEGG or MetaCyc, so a group may be only a fragment of its pathway.

reaction | equation | compartment | EC | gene rule | PMID
rxn01806_c0: nitrous oxide NAD plus oxidoreductase | NADH [cytosol] + H+ [cytosol] + 2 NO [extracellular] -> H2O [cytosol] + NAD [cytosol] + Nitrous oxide [extracellular] | several | 1.7.1.14 | SF1_S9_assembly.RAST.CDS.5206 or SF1_S9_assembly.RAST.CDS.5206_mRNA | -
rxn00568_c0: ammonium-hydroxide:NADP+ oxidoreductase | 3 NADH + 5 H+ + Nitrite -> 2 H2O + 3 NAD + NH3 | cytosol | 1.6.6.-, 1.7.1.15, 1.7.1.4 | (SF1_S9_assembly.RAST.CDS.2861 or SF1_S9_assembly.RAST.CDS.2861_mRNA) and (SF1_S9_assembly.RAST.CDS.2860 or SF1_S9_assembly.RAST.CDS.2860_mRNA) | -
rxn00102_c0: carbonate hydro lyase carbon dioxide forming | H+ + H2CO3 <-> H2O + CO2 | cytosol | 4.2.1.1 | (SF1_S9_assembly.RAST.CDS.113 or SF1_S9_assembly.RAST.CDS.113_mRNA or SF1_S9_assembly.RAST.CDS.1285 or SF1_S9_assembly.RAST.CDS.1285_mRNA or SF1_S9_assembly.RAST.CDS.275 or SF1_S9_assembly.RAST.CDS.275_mRNA or SF1_S9_assembly.RAST.CDS.3592 or SF1_S9_assembly.RAST.CDS.3592_mRNA or SF1_S9_assembly.RAST.CDS.3766 or SF1_S9_assembly.RAST.CDS.3766_mRNA) and (SF1_S9_assembly.RAST.CDS.4407 or SF1_S9_assembly.RAST.CDS.4407_mRNA) | -
rxn00109_c0: ammonia NAD plus oxidoreductase | H2O + NAD + NH3 <-> NADH + 2 H+ + Hydroxylamine | cytosol | 1.7.1.10, 1.7.99.1 | SF1_S9_assembly.RAST.CDS.244 or SF1_S9_assembly.RAST.CDS.244_mRNA | -
rxn00569_c0: Nitrite reductase NADPH | 3 NADPH + 5 H+ + Nitrite -> 2 H2O + 3 NADP + NH3 | cytosol | 1.7.1.4 | (SF1_S9_assembly.RAST.CDS.2861 or SF1_S9_assembly.RAST.CDS.2861_mRNA) and (SF1_S9_assembly.RAST.CDS.2860 or SF1_S9_assembly.RAST.CDS.2860_mRNA) | -
rxn02529_c0: Cyanate C-N-lyase | H+ + H2CO3 + Cyanate <-> CO2 + Carbamate | cytosol | 4.2.1.104 | SF1_S9_assembly.RAST.CDS.112 or SF1_S9_assembly.RAST.CDS.112_mRNA | -
rxn05064_c0: carbamate hydro-lyase | 2 H+ + Carbamate -> CO2 + NH3 | cytosol | 3.5.1.110, 4.2.1.104 | SF1_S9_assembly.RAST.CDS.112 or SF1_S9_assembly.RAST.CDS.112_mRNA | -

Genes: SF1_S9_assembly.RAST.CDS.5206, SF1_S9_assembly.RAST.CDS.5206_mRNA, SF1_S9_assembly.RAST.CDS.2861, SF1_S9_assembly.RAST.CDS.2861_mRNA, SF1_S9_assembly.RAST.CDS.2860, SF1_S9_assembly.RAST.CDS.2860_mRNA, SF1_S9_assembly.RAST.CDS.112, SF1_S9_assembly.RAST.CDS.112_mRNA, SF1_S9_assembly.RAST.CDS.113, SF1_S9_assembly.RAST.CDS.113_mRNA, SF1_S9_assembly.RAST.CDS.1285, SF1_S9_assembly.RAST.CDS.1285_mRNA, SF1_S9_assembly.RAST.CDS.275, SF1_S9_assembly.RAST.CDS.275_mRNA, SF1_S9_assembly.RAST.CDS.3592, SF1_S9_assembly.RAST.CDS.3592_mRNA, SF1_S9_assembly.RAST.CDS.3766, SF1_S9_assembly.RAST.CDS.3766_mRNA, SF1_S9_assembly.RAST.CDS.4407, SF1_S9_assembly.RAST.CDS.4407_mRNA, SF1_S9_assembly.RAST.CDS.244, SF1_S9_assembly.RAST.CDS.244_mRNA